Pathway: Nucleotide metabolism - Xanthomonas translucens pv. undulosa
KEGG pathway xtn01232
Organism: Xanthomonas translucens pv. undulosa (Prokaryotes > Bacteria > other Gammaproteobacteria > Xanthomonas)
Genes are placed on KEGG's reference pathway by orthology. The organism may not use every step.
Class: Pathway map

Deoxyribonucleotide biosynthesis, ADP/GDP/CDP/UDP => dATP/dGTP/dCTP/dUTP (module M00053, complete in this genome):
(1) ADP => dADP. dADP + Thioredoxin disulfide + H2O <=> Thioredoxin + ADP (R02017, EC 1.17.4.1). Catalysed by ribonucleoside-diphosphate reductase alpha chain: FD63_18420, FD63_18725; ribonucleoside-diphosphate reductase beta chain: FD63_18720.
(2) dADP <=> dATP. ATP + dADP <=> ADP + dATP (R01137, EC 2.7.4.6). Catalysed by nucleoside-diphosphate kinase: FD63_09450.
(3) New starting compound: GDP => dGDP. dGDP + Thioredoxin disulfide + H2O <=> GDP + Thioredoxin (R02019, EC 1.17.4.1). Catalysed by ribonucleoside-diphosphate reductase alpha chain: FD63_18420, FD63_18725; ribonucleoside-diphosphate reductase beta chain: FD63_18720.
(4) dGDP <=> dGTP. ATP + dGDP <=> ADP + dGTP (R01857, EC 2.7.4.6). Catalysed by nucleoside-diphosphate kinase: FD63_09450.
(5) New starting compound: CDP => dCDP. dCDP + Thioredoxin disulfide + H2O <=> Thioredoxin + CDP (R02024, EC 1.17.4.1). Catalysed by ribonucleoside-diphosphate reductase alpha chain: FD63_18420, FD63_18725; ribonucleoside-diphosphate reductase beta chain: FD63_18720.
(6) dCDP <=> dCTP. ATP + dCDP <=> ADP + dCTP (R02326, EC 2.7.4.6). Catalysed by nucleoside-diphosphate kinase: FD63_09450.
(7) New starting compound: UDP <=> dUDP. dUDP + Thioredoxin disulfide + H2O <=> Thioredoxin + UDP (R02018, EC 1.17.4.1). Catalysed by ribonucleoside-diphosphate reductase alpha chain: FD63_18420, FD63_18725; ribonucleoside-diphosphate reductase beta chain: FD63_18720.
(8) dUDP <=> dUTP. ATP + dUDP <=> ADP + dUTP (R02331, EC 2.7.4.6). Catalysed by nucleoside-diphosphate kinase: FD63_09450.

Pyrimidine deoxyribonucleotide biosynthesis, UDP => dTTP (module M00938, complete in this genome):
(1) UDP <=> dUDP. Reaction R02018 (FD63_18420, FD63_18725, FD63_18720), as in step 7 of module M00053.
(2) dUDP <=> dUTP. Reaction R02331 (FD63_09450), as in step 8 of module M00053.
(3) dUTP => dUMP. dUTP + H2O <=> dUMP + Diphosphate (R02100, EC 3.6.1.23). Catalysed by dUTP diphosphatase: FD63_01865.
(4) dUMP => dTMP. dUMP + 5,10-Methylenetetrahydrofolate <=> Dihydrofolate + dTMP (R02101, EC 2.1.1.45). Catalysed by thymidylate synthase: FD63_03425.
(5) dTMP => dTDP. ATP + dTMP <=> ADP + dTDP (R02094, EC 2.7.4.9). Catalysed by dTMP kinase: FD63_04510.
(6) dTDP <=> dTTP. ATP + dTDP <=> ADP + dTTP (R02093, EC 2.7.4.6). Catalysed by nucleoside-diphosphate kinase: FD63_09450.

Guanine ribonucleotide biosynthesis, IMP => GDP,GTP (module M00050, complete in this genome):
(1) IMP => Xanthosine 5'-phosphate. IMP + NAD+ + H2O <=> Xanthosine 5'-phosphate + NADH + H+ (R01130, EC 1.1.1.205). Catalysed by IMP dehydrogenase: FD63_09520.
(2) Xanthosine 5'-phosphate => GMP. ATP + Xanthosine 5'-phosphate + Ammonia <=> AMP + Diphosphate + GMP (R01230, EC 6.3.5.2). Catalysed by GMP synthase (glutamine-hydrolysing): guaA (FD63_09525), FD63_19520. Alternatively: ATP + Xanthosine 5'-phosphate + L-Glutamine + H2O <=> AMP + Diphosphate + GMP + L-Glutamate (R01231, EC 6.3.5.2). Catalysed by GMP synthase (glutamine-hydrolysing): guaA, FD63_19520.
(3) GMP <=> GDP. ATP + GMP <=> ADP + GDP (R00332, EC 2.7.4.8). Catalysed by guanylate kinase: FD63_03255.
(4) GDP <=> GTP. ATP + GDP <=> ADP + GTP (R00330, EC 2.7.4.6). Catalysed by nucleoside-diphosphate kinase: FD63_09450.

Pyrimidine ribonucleotide biosynthesis, UMP => UDP/UTP,CDP/CTP (module M00052, complete in this genome):
(1) UMP <=> UDP. ATP + UMP <=> ADP + UDP (R00158, EC 2.7.4.22). Catalysed by uridylate kinase: FD63_12265.
(2) UDP <=> UTP. ATP + UDP <=> ADP + UTP (R00156, EC 2.7.4.6). Catalysed by nucleoside-diphosphate kinase: FD63_09450.
(3) UTP => CTP. ATP + UTP + Ammonia <=> ADP + Orthophosphate + CTP (R00571, EC 6.3.4.2). Catalysed by CTP synthase: pyrG (FD63_11020). Alternatively: ATP + UTP + L-Glutamine + H2O <=> ADP + Orthophosphate + CTP + L-Glutamate (R00573, EC 6.3.4.2). Catalysed by CTP synthase: pyrG.
(4) CTP <=> CDP. ATP + CDP <=> ADP + CTP (R00570, EC 2.7.4.6). Catalysed by nucleoside-diphosphate kinase: FD63_09450.

Adenine ribonucleotide degradation, AMP => Urate (module M00958, complete in this genome):
(1) AMP => IMP. Reaction R00181. No gene is listed for this step.
(2) IMP => Inosine. IMP + H2O <=> Inosine + Orthophosphate (R01126, EC 3.1.3.5). Catalysed by 5'-nucleotidase: FD63_11565, FD63_13720; 5'/3'-nucleotidase: FD63_10975.
(3) From the substrate of step 1: AMP => Adenosine. AMP + H2O <=> Adenosine + Orthophosphate (R00183, EC 3.1.3.5). Catalysed by 5'-nucleotidase: FD63_11565, FD63_13720; 5'/3'-nucleotidase: FD63_10975.
(4) Adenosine => Inosine. Adenosine + H2O <=> Inosine + Ammonia (R01560, EC 3.5.4.4). Catalysed by purine-nucleoside/S-methyl-5'-thioadenosine phosphorylase / adenosine deaminase: FD63_14455.
(5) Inosine <=> Hypoxanthine. Inosine + Orthophosphate <=> Hypoxanthine + alpha-D-Ribose 1-phosphate (R01863, EC 2.4.2.1). Catalysed by purine-nucleoside/S-methyl-5'-thioadenosine phosphorylase / adenosine deaminase: FD63_14455.
(6) Hypoxanthine => Xanthine. Hypoxanthine + NAD+ + H2O <=> Xanthine + NADH + H+ (R01768, EC 1.17.1.4). Catalysed by xanthine dehydrogenase YagR molybdenum-binding subunit: FD63_12590; xanthine dehydrogenase YagS FAD-binding subunit: FD63_12585; xanthine dehydrogenase YagT iron-sulfur-binding subunit: FD63_12580.
(7) Xanthine => Urate. Xanthine + NAD+ + H2O <=> Urate + NADH + H+ (R02103, EC 1.17.1.4). Catalysed by xanthine dehydrogenase YagR molybdenum-binding subunit: FD63_12590; xanthine dehydrogenase YagS FAD-binding subunit: FD63_12585; xanthine dehydrogenase YagT iron-sulfur-binding subunit: FD63_12580.

Adenine ribonucleotide biosynthesis, IMP => ADP,ATP (module M00049, complete in this genome):
(1) IMP => N6-(1,2-Dicarboxyethyl)-AMP. GTP + IMP + L-Aspartate <=> GDP + Orthophosphate + N6-(1,2-Dicarboxyethyl)-AMP (R01135, EC 6.3.4.4). Catalysed by adenylosuccinate synthase: FD63_04700.
(2) N6-(1,2-Dicarboxyethyl)-AMP => AMP. N6-(1,2-Dicarboxyethyl)-AMP <=> Fumarate + AMP (R01083, EC 4.3.2.2). Catalysed by adenylosuccinate lyase: FD63_08625.
(3) AMP <=> ADP. ATP + AMP <=> 2 ADP (R00127, EC 2.7.4.3). Catalysed by adenylate kinase: FD63_15260.
(4) ADP <=> ATP. ATP + NDP <=> ADP + Nucleoside triphosphate (R00331, EC 2.7.4.6). Catalysed by nucleoside-diphosphate kinase: FD63_09450.

Guanine ribonucleotide degradation, GMP => Urate (module M00959, partly present):
(1) GMP => Guanosine. GMP + H2O <=> Guanosine + Orthophosphate (R01227, EC 3.1.3.5). Catalysed by 5'-nucleotidase: FD63_11565, FD63_13720; 5'/3'-nucleotidase: FD63_10975.
(2) Guanosine <=> Guanine. Guanosine + Orthophosphate <=> Guanine + alpha-D-Ribose 1-phosphate (R02147, EC 2.4.2.1). Catalysed by purine-nucleoside/S-methyl-5'-thioadenosine phosphorylase / adenosine deaminase: FD63_14455.
(3) Guanine => Xanthine. Reaction R01676. No gene is listed for this step.
(4) Xanthine => Urate. Reaction R02103 (FD63_12590, FD63_12585, FD63_12580), as in step 7 of module M00958.

Further reactions:
- AMP => Adenine. AMP + H2O <=> Adenine + D-Ribose 5-phosphate (R00182, EC 3.2.2.4). Catalysed by pyrimidine/purine-5'-nucleotide nucleosidase: FD63_11635.
- Adenine <=> AMP. AMP + Diphosphate <=> Adenine + 5-Phospho-alpha-D-ribose 1-diphosphate (R00190, EC 2.4.2.7). Catalysed by adenine phosphoribosyltransferase: FD63_08230.
- Hypoxanthine => IMP. IMP + Diphosphate <=> Hypoxanthine + 5-Phospho-alpha-D-ribose 1-diphosphate (R01132, EC 2.4.2.8). Catalysed by hypoxanthine phosphoribosyltransferase: FD63_05885.
- dGMP => Deoxyguanosine. dGMP + H2O <=> Deoxyguanosine + Orthophosphate (R01968, EC 3.1.3.5). Catalysed by 5'-nucleotidase: FD63_11565, FD63_13720; 5'/3'-nucleotidase: FD63_10975.
- Guanine => GMP. GMP + Diphosphate <=> Guanine + 5-Phospho-alpha-D-ribose 1-diphosphate (R01229, EC 2.4.2.8). Catalysed by hypoxanthine phosphoribosyltransferase: FD63_05885.
- dGMP <=> dGDP. ATP + dGMP <=> ADP + dGDP (R02090, EC 2.7.4.8). Catalysed by guanylate kinase: FD63_03255.
- CMP => Cytosine. CMP + H2O <=> Cytosine + D-Ribose 5-phosphate (R00510, EC 3.2.2.10). Catalysed by pyrimidine/purine-5'-nucleotide nucleosidase: FD63_11635.
- Cytosine => Uracil. Cytosine + H2O <=> Uracil + Ammonia (R00974, EC 3.5.4.1). Catalysed by cytosine/creatinine deaminase: FD63_03045.
- Uracil => UMP. UMP + Diphosphate <=> Uracil + 5-Phospho-alpha-D-ribose 1-diphosphate (R00966, EC 2.4.2.9). Catalysed by uracil phosphoribosyltransferase: FD63_07275.
- UMP => Uridine. UMP + H2O <=> Uridine + Orthophosphate (R00963, EC 3.1.3.5). Catalysed by 5'-nucleotidase: FD63_11565, FD63_13720; 5'/3'-nucleotidase: FD63_10975.
- UMP => Uracil. UMP + H2O <=> Uracil + D-Ribose 5-phosphate (R12955, EC 3.2.2.10). Catalysed by pyrimidine/purine-5'-nucleotide nucleosidase: FD63_11635.
- CMP => Cytidine. CMP + H2O <=> Cytidine + Orthophosphate (R00511, EC 3.1.3.5). Catalysed by 5'-nucleotidase: FD63_11565, FD63_13720; 5'/3'-nucleotidase: FD63_10975.
- CMP <=> CDP. ATP + CMP <=> ADP + CDP (R00512, EC 2.7.4.25). Catalysed by CMP/dCMP kinase: FD63_09395.
- dUMP => dUDP. ATP + dUMP <=> ADP + dUDP (R02098, EC 2.7.4.9). Catalysed by dTMP kinase: FD63_04510.
- dUMP => Deoxyuridine. dUMP + H2O <=> Deoxyuridine + Orthophosphate (R02102, EC 3.1.3.5). Catalysed by 5'-nucleotidase: FD63_11565, FD63_13720; 5'/3'-nucleotidase: FD63_10975.
- Deoxyuridine => dUMP. ATP + Deoxyuridine <=> ADP + dUMP (R02099, EC 2.7.1.21). Catalysed by thymidine kinase: FD63_19550.
- dCMP => Deoxycytidine. dCMP + H2O <=> Deoxycytidine + Orthophosphate (R01664, EC 3.1.3.5). Catalysed by 5'-nucleotidase: FD63_11565, FD63_13720; 5'/3'-nucleotidase: FD63_10975.
- dCMP <=> dCDP. ATP + dCMP <=> ADP + dCDP (R01665, EC 2.7.4.25). Catalysed by CMP/dCMP kinase: FD63_09395.
- dCTP => dUTP. dCTP + H2O <=> dUTP + Ammonia (R02325, EC 3.5.4.13). Catalysed by dCTP deaminase: dcd (FD63_06745).
- dTMP => Thymidine. dTMP + H2O <=> Thymidine + Orthophosphate (R01569, EC 3.1.3.5). Catalysed by 5'-nucleotidase: FD63_11565, FD63_13720; 5'/3'-nucleotidase: FD63_10975.
- Thymidine => dTMP. ATP + Thymidine <=> ADP + dTMP (R01567, EC 2.7.1.21). Catalysed by thymidine kinase: FD63_19550.
- dTMP => Thymine. dTMP + H2O <=> Thymine + 2-Deoxy-D-ribose 1-phosphate (R12956, EC 3.2.2.10). Catalysed by pyrimidine/purine-5'-nucleotide nucleosidase: FD63_11635.
- dTTP => dTMP. dTTP + H2O <=> dTMP + Diphosphate (R11323, EC 3.6.1.9, 3.6.1.-). Catalysed by nucleoside triphosphate diphosphatase: FD63_13620; nucleoside triphosphate pyrophosphatase: FD63_06390.
- Adenosine <=> AMP. ATP + Adenosine <=> ADP + AMP (R00185, EC 2.7.1.20). Catalysed by adenosine kinase: FD63_03080.
- Adenosine <=> Adenine. Adenosine + Orthophosphate <=> Adenine + alpha-D-Ribose 1-phosphate (R01561, EC 2.4.2.1). Catalysed by purine-nucleoside/S-methyl-5'-thioadenosine phosphorylase / adenosine deaminase: FD63_14455.
- Xanthine => Xanthosine 5'-phosphate. Xanthosine 5'-phosphate + Diphosphate <=> Xanthine + 5-Phospho-alpha-D-ribose 1-diphosphate (R02142, EC 2.4.2.8). Catalysed by hypoxanthine phosphoribosyltransferase: FD63_05885.
- Xanthosine 5'-phosphate => Xanthosine. Xanthosine 5'-phosphate + H2O <=> Xanthosine + Orthophosphate (R02719, EC 3.1.3.5). Catalysed by 5'-nucleotidase: FD63_11565, FD63_13720; 5'/3'-nucleotidase: FD63_10975.
- ATP => AMP. ATP + H2O <=> AMP + Diphosphate (R00087, EC 3.6.1.9). Catalysed by nucleoside triphosphate diphosphatase: FD63_13620.
- GTP => GMP. GTP + H2O <=> GMP + Diphosphate (R00426, EC 3.6.1.9). Catalysed by nucleoside triphosphate diphosphatase: FD63_13620.
- UTP => UMP. UTP + H2O <=> UMP + Diphosphate (R00662, EC 3.6.1.9, 3.6.1.-). Catalysed by nucleoside triphosphate diphosphatase: FD63_13620; nucleoside triphosphate pyrophosphatase: FD63_06390; UTP pyrophosphatase: FD63_06095.
- CTP => CMP. CTP + H2O <=> CMP + Diphosphate (R00515, EC 3.6.1.9, 3.6.1.-). Catalysed by nucleoside triphosphate diphosphatase: FD63_13620; nucleoside triphosphate pyrophosphatase: FD63_06390.
- XTP => Xanthosine 5'-phosphate. XTP + H2O <=> Xanthosine 5'-phosphate + Diphosphate (R02720, EC 3.6.1.66). Catalysed by XTP/dITP diphosphohydrolase: FD63_03240.
- dIDP <=> dITP. ATP + dIDP <=> ADP + dITP (R03530, EC 2.7.4.6). Catalysed by nucleoside-diphosphate kinase: FD63_09450.
- dITP => 2'-Deoxyinosine 5'-phosphate. dITP + H2O <=> 2'-Deoxyinosine 5'-phosphate + Diphosphate (R03531, EC 3.6.1.66). Catalysed by XTP/dITP diphosphohydrolase: FD63_03240.
- 2'-Deoxyinosine 5'-phosphate => Deoxyinosine. 2'-Deoxyinosine 5'-phosphate + H2O <=> Deoxyinosine + Orthophosphate (R12958, EC 3.1.3.5). Catalysed by 5'-nucleotidase: FD63_11565, FD63_13720; 5'/3'-nucleotidase: FD63_10975.
- IDP <=> ITP. ATP + IDP <=> ADP + ITP (R00722, EC 2.7.4.6). Catalysed by nucleoside-diphosphate kinase: FD63_09450.
- dAMP <=> dADP. ATP + dAMP <=> ADP + dADP (R01547, EC 2.7.4.3). Catalysed by adenylate kinase: FD63_15260.
- dAMP => Deoxyadenosine. dAMP + H2O <=> Deoxyadenosine + Orthophosphate (R02088, EC 3.1.3.5). Catalysed by 5'-nucleotidase: FD63_11565, FD63_13720; 5'/3'-nucleotidase: FD63_10975.

Modules complete in this genome:
- Adenine ribonucleotide biosynthesis, IMP => ADP,ATP (M00049)
- Guanine ribonucleotide biosynthesis, IMP => GDP,GTP (M00050)
- Pyrimidine ribonucleotide biosynthesis, UMP => UDP/UTP,CDP/CTP (M00052)
- Deoxyribonucleotide biosynthesis, ADP/GDP/CDP/UDP => dATP/dGTP/dCTP/dUTP (M00053)
- Pyrimidine deoxyribonucleotide biosynthesis, UDP => dTTP (M00938)
- Adenine ribonucleotide degradation, AMP => Urate (M00958)
